Nucleotide Salvage Pathway in an organism or community that the file does not name
Subsystem of EhepatopenaeiTH1 (maureencarey/paradigm), a genome-scale metabolic model of an organism or community that the file does not name. It holds 36 reactions and 22 genes.
The model file names no subsystems; reactions are grouped by the subsystem or pathway that their identifiers have in BiGG, VMH, KEGG or MetaCyc, so a group may be only a fragment of its pathway.

reaction | equation | compartment | EC | gene rule | PMID
Adenosine kinase | Adenosine + ATP => ADP + AMP + H+ | cytoplasm | 2.7.1.74, 2.7.1.20 | EHP00_2029-t39_1-p1 | -
Deoxyadenylate kinase | ATP + DAMP => ADP + DADP | cytoplasm | 2.7.4.13, 2.7.4.11, 2.7.4.3 | (EHP00_2029-t39_1-p1 and EHP00_2029-t39_1-p1) or EHP00_2029-t39_1-p1 or EHP00_218-t39_1-p1 or EHP00_83-t39_1-p1 | -
Nucleoside-diphosphate kinase (ATP:dADP) | ATP + DADP => ADP + DATP | cytoplasm | 2.7.4.6 | EHP00_2029-t39_1-p1 or EHP00_568-t39_1-p1 | -
Guanylate kinase (GMP:ATP) | ATP + GMP => ADP + GDP | cytoplasm | 2.7.4.8 | EHP00_2713-t39_1-p1 or EHP00_974-t39_1-p1 | -
UMP kinase | ATP + UMP => ADP + UDP | cytoplasm | 2.7.4.4, 2.7.4.22, 2.7.4.14 | EHP00_195-t39_1-p1 or EHP00_348-t39_1-p1 | -
Adentylate kinase (GTP) | AMP + GTP => ADP + GDP | cytoplasm | 2.7.4.10, 2.7.4.4 | EHP00_2029-t39_1-p1 | -
Ap4A synthetase | 2 ATP + H+ => P1,P4-Bis(5'-adenosyl) tetraphosphate + Diphosphate | cytoplasm | 2.7.7 | EHP00_1378-t39_1-p1 | -
Cytosine deaminase | Cytosine + H2O + H+ => Ammonium + Uracil | cytoplasm | 3.5.4.1 | EHP00_1492-t39_1-p1 | -
Deoxyguanylate kinase (dGMP:ATP) | ATP + DGMP => ADP + DGDP | cytoplasm | 2.7.4.13, 2.7.4.8, 2.7.4.12 | EHP00_974-t39_1-p1 or EHP00_2713-t39_1-p1 or EHP00_2676 | -
Nucleoside-diphosphate kinase (ATP:dGDP) | ATP + DGDP => ADP + DGTP | cytoplasm | 2.7.4.6 | EHP00_2029-t39_1-p1 or EHP00_568-t39_1-p1 | -
Nucleoside-diphosphate kinase (ATP:GDP) | ATP + GDP => ADP + GTP | cytoplasm | 2.7.4.6 | EHP00_2029-t39_1-p1 or EHP00_568-t39_1-p1 | -
Nucleoside-diphosphate kinase (ATP:UDP) | ATP + UDP => ADP + UTP | cytoplasm | 2.7.4.6 | EHP00_2029-t39_1-p1 or EHP00_568-t39_1-p1 | -
Ribonucleoside-diphosphate reductase (GDP) | GDP + Reduced thioredoxin => DGDP + H2O + Oxidized thioredoxin | cytoplasm | 1.17.4.1 | (EHP00_1735-t39_1-p1 and EHP00_1943-t39_1-p1) or EHP00_1735-t39_1-p1 | -
Adenylate kinase | AMP + ATP => 2 ADP | cytoplasm | 2.7.4.3 | EHP00_2029-t39_1-p1 or EHP00_83-t39_1-p1 | -
Adentylate kinase (ITP) | AMP + ITP => ADP + IDP | cytoplasm | - | EHP00_2029-t39_1-p1 | -
Cytidylate kinase (CMP) | ATP + CMP => ADP + CDP | cytoplasm | 2.7.4.25, 2.7.4.14 | EHP00_195-t39_1-p1 or EHP00_348-t39_1-p1 | -
Nucleoside-diphosphate kinase (ATP:CDP) | ATP + CDP => ADP + CTP | cytoplasm | 2.7.4.6 | EHP00_2029-t39_1-p1 or EHP00_568-t39_1-p1 | -
Ribonucleoside-triphosphate reductase (CTP) (flavodoxin) | CTP + Flavodoxin (reduced) - obsolete => DCTP + Flavodoxin (oxidized) - obsolete + H2O | cytoplasm | - | - | -
Ribonucleoside-diphosphate reductase (CDP) | CDP + Reduced thioredoxin => DCDP + H2O + Oxidized thioredoxin | cytoplasm | 1.17.4.1 | (EHP00_1735-t39_1-p1 and EHP00_1943-t39_1-p1) or EHP00_1735-t39_1-p1 | -
Nucleoside-diphosphate kinase (ATP:dCDP) | ATP + DCDP => ADP + DCTP | cytoplasm | 2.7.4.6 | EHP00_2029-t39_1-p1 or EHP00_568-t39_1-p1 | -
CDP phosphohydrolase | CDP + H2O => CMP + H+ + Phosphate | cytoplasm | 3.6.1.6, 3.6.1.5 | - | -
Ribonucleoside-diphosphate reductase (CDP) (glutaredoxin) | CDP + Glutaredoxin (reduced) => DCDP + Glutaredoxin (oxidized) + H2O | cytoplasm | - | - | -
Cytidylate kinase (dCMP) | ATP + DCMP => ADP + DCDP | cytoplasm | 2.7.4.13, 2.7.4.25, 2.7.4.14 | EHP00_348-t39_1-p1 or EHP00_195-t39_1-p1 | -
Ribonucleoside-diphosphate reductase (ADP) | ADP + Reduced thioredoxin => DADP + H2O + Oxidized thioredoxin | cytoplasm | 1.17.4.1 | (EHP00_1735-t39_1-p1 and EHP00_1943-t39_1-p1) or EHP00_1735-t39_1-p1 | -
Ribonucleoside-diphosphate reductase (UDP) | Reduced thioredoxin + UDP => DUDP + H2O + Oxidized thioredoxin | cytoplasm | 1.17.4.1 | (EHP00_1735-t39_1-p1 and EHP00_1943-t39_1-p1) or EHP00_1735-t39_1-p1 | -
Nucleoside-diphosphate kinase (ATP:dUDP) | ATP + DUDP => ADP + DUTP | cytoplasm | 2.7.4.6 | EHP00_2029-t39_1-p1 or EHP00_568-t39_1-p1 | -
DUTP diphosphatase | DUTP + H2O => DUMP + H+ + Diphosphate | cytoplasm | 3.6.1.-, 3.6.1.9, 3.6.1.23 | EHP00_1393-t39_1-p1 or EHP00_1646-t39_1-p1 | -
Uridylate kinase (dUMP) | ATP + DUMP => ADP + DUDP | cytoplasm | 2.7.4.13, 2.7.4.9, 2.7.4.4 | EHP00_348-t39_1-p1 or EHP00_195-t39_1-p1 | -
Thymidylate synthase | DUMP + 5,10-Methylenetetrahydrofolate => 7,8-Dihydrofolate + DTMP | cytoplasm | 2.1.1.45 | EHP00_1098-t39_1-p1 | -
DTMP kinase | ATP + DTMP => ADP + DTDP | cytoplasm | 2.7.4.13, 2.7.4.9, 2.7.4.12 | EHP00_1978-t39_1-p1 | -
Nucleoside-diphosphate kinase (ATP:dTDP) | ATP + DTDP => ADP + DTTP | cytoplasm | 2.7.4.6 | EHP00_2029-t39_1-p1 or EHP00_568-t39_1-p1 | -
Nucleoside triphosphate pyrophosphorylase (dttp) | DTTP + H2O => DTMP + H+ + Diphosphate | cytoplasm | 3.6.1.19, 3.6.1.9 | EHP00_2728 | -
Guanylate cyclase | GTP => 3',5'-Cyclic GMP + Diphosphate | cytoplasm | 4.6.1.1, 4.6.1.2 | EHP00_1478 or EHP00_249 or EHP00_1707 or EHP00_340 | -
ADPribose diphosphatase | ADPribose + H2O => AMP + 2 H+ + Alpha-D-Ribose 5-phosphate | cytoplasm | 3.6.1.13 | - | -
Ribonucleoside-diphosphate reductase (ADP) (glutaredoxin) | ADP + Glutaredoxin (reduced) => DADP + Glutaredoxin (oxidized) + H2O | cytoplasm | - | - | -
Ribonucleoside-triphosphate reductase (ATP) (flavodoxin) | ATP + Flavodoxin (reduced) - obsolete => DATP + Flavodoxin (oxidized) - obsolete + H2O | cytoplasm | - | - | -